Transport reactions in Homo sapiens (part 19 of 20)
Subsystem of blankName (saracardoso/Metabolic_Models), a genome-scale metabolic model of Homo sapiens. It holds 4034 reactions and 586 genes.

3785. Transport of 12S-HHT, FATP
   12(S)-HHT [cytosol] + ATP [cytosol] + H2O [cytosol] -> ADP [cytosol] + H+ [cytosol] + Pi [cytosol] + 12(S)-HHT [extracellular]
   Evidence: PMID 24653705, 9831619, 5555776, 23104810

3786. Transport of 12S-HHT by Diffusion
   12(S)-HHT [extracellular] -> 12(S)-HHT [cytosol]
   Evidence: PMID 17494091, 17164132, 8593700 Closed in the default model.

3787. Transport of 15-Hydroxy- (8Z, 11Z, 13E)-Eicosatrienoate, Active Transport
   15(S)-HETrE [cytosol] + ATP [cytosol] + H2O [cytosol] -> ADP [cytosol] + H+ [cytosol] + Pi [cytosol] + 15(S)-HETrE [extracellular]
   Evidence: PMID 24653705, 9831619, 5555776, 23104810

3788. Transport of 15-Hydroxy- (8Z, 11Z, 13E)-Eicosatrienoate, Active
   ATP [cytosol] + H2O [cytosol] + 15(S)-HETrE [extracellular] -> 15(S)-HETrE [cytosol] + ADP [cytosol] + H+ [cytosol] + Pi [cytosol]
   Genes: SLC27A5 or SLC27A6 or SLC27A1 or SLC27A2 or SLC27A3 or SLC27A4
   Evidence: PMID 16868315, 17901542, 16357361, 17495600 Closed in the default model.

3789. Transport of 15(S)-HEPE, Active Transport
   15(S)-HEPE [cytosol] + ATP [cytosol] + H2O [cytosol] -> ADP [cytosol] + H+ [cytosol] + Pi [cytosol] + 15(S)-HEPE [extracellular]
   Evidence: PMID 24653705, 9831619, 5555776, 23104810 Closed in the default model.

3790. Transport of 15(S)-HEPE, Diffusion
   15(S)-HEPE [extracellular] -> 15(S)-HEPE [cytosol]
   Evidence: PMID 17494091, 17164132, 8593700

3791. Transport of 14, 15-DIHETE, Active Transport
   14,15-DiHETE [cytosol] + ATP [cytosol] + H2O [cytosol] -> ADP [cytosol] + H+ [cytosol] + Pi [cytosol] + 14,15-DiHETE [extracellular]
   Evidence: PMID 24653705, 9831619, 5555776, 23104810

3792. Transport of 14, 15-DIHETE, Diffusion
   14,15-DiHETE [extracellular] -> 14,15-DiHETE [cytosol]
   Evidence: PMID 17494091, 17164132, 8593700 Closed in the default model.

3793. Malonate Transport, Antiport with Chloride
   chloride [extracellular] + malonate [cytosol] -> chloride [cytosol] + malonate [extracellular]
   Evidence: PMID 3627105 Closed in the default model.

3794. Transport of L-Cysteate, Taurine Transport System
   chloride [extracellular] + 2 Na+ [extracellular] + L-cysteate [extracellular] -> chloride [cytosol] + L-cysteate [cytosol] + 2 Na+ [cytosol]
   Evidence: PMID 4716833 Closed in the default model.

3795. Transport of L-Cysteate, Diffusion
   L-cysteate [cytosol] -> L-cysteate [mitochondria] Closed in the default model.

3796. Secretion of P-Cresol Sulfate
   P-Cresol Sulfate [cytosol] -> P-Cresol Sulfate [extracellular]
   Evidence: PMID 21343587 Closed in the default model.

3797. Uptake of P-Cresol Sulfate
   P-Cresol Sulfate [extracellular] -> P-Cresol Sulfate [cytosol]
   Evidence: PMID 21343587 Closed in the default model.

3798. 3-Hydroxycinnamic Acid Uptake
   3-Hydroxycinnamic Acid [extracellular] -> 3-Hydroxycinnamic Acid [cytosol]
   Evidence: PMID 12904817 Closed in the default model.

3799. 3-Hydroxycinanmic Acid Secretion
   3-Hydroxycinnamic Acid [cytosol] -> 3-Hydroxycinnamic Acid [extracellular]
   Evidence: PMID 12904817 Closed in the default model.

3800. 3-Hydroxyphenylpropionic Acid Uptake
   3-Hydroxyphenylpropionic Acid (3-Hppa) [extracellular] -> 3-Hydroxyphenylpropionic Acid (3-Hppa) [cytosol]
   Evidence: PMID 12904817, 12663291 Closed in the default model.

3801. 3-Hydroxyphenylpropionic Acid Secretion
   3-Hydroxyphenylpropionic Acid (3-Hppa) [cytosol] -> 3-Hydroxyphenylpropionic Acid (3-Hppa) [extracellular]
   Evidence: PMID 12904817, 12663291 Closed in the default model.

3802. Transport of L-Normetanephrine
   normetanephrine [extracellular] -> normetanephrine [cytosol]
   Evidence: PMID 24870542 Closed in the default model.

3803. L-Normetanephrine Seceretion via Secretory Vesicle (ATP Driven)
   2 ATP [cytosol] + 2 H2O [cytosol] + 3 normetanephrine [cytosol] -> 2 ADP [cytosol] + 2 H+ [cytosol] + 2 Pi [cytosol] + 3 normetanephrine [extracellular]
   Evidence: PMID 21749716

3804. N-Acetylneuraminate Proton Symport, EC 3.1.4.12
   H+ [extracellular] + N-acetylneuraminate [extracellular] -> H+ [cytosol] + N-acetylneuraminate [cytosol]
   Evidence: PMID 21749716 Closed in the default model.

3805. N-Acetylneuraminate Export
   N-acetylneuraminate [cytosol] -> N-acetylneuraminate [extracellular]
   Evidence: PMID 25901891

3806. Transport of 1-Phosphatidyl-1D-Myo-Inositol
   PI pool [cytosol] -> PI pool [extracellular]
   Evidence: PMID 8145081 Closed in the default model.

3807. Transport of 1-Phosphatidyl-1D-Myo-Inositol, Vescicular, EC 3.6.3.44, 3.6.3.1
   PI pool [extracellular] -> PI pool [cytosol]
   Evidence: PMID 10856719

3808. Transport of 1-Palmitoylglycerophosphoinositol
   1-Palmitoylglycerophosphoinositol [cytosol] -> 1-Palmitoylglycerophosphoinositol [extracellular]
   Evidence: PMID 8145081 Closed in the default model.

3809. Transport of 1-Palmitoylglycerophosphoinositol, Vescicular
   1-Palmitoylglycerophosphoinositol [extracellular] -> 1-Palmitoylglycerophosphoinositol [cytosol]
   Evidence: PMID 10856719 Closed in the default model.

3810. Transport of 1-Arachidonoylglycerophosphoinositol
   1-Arachidonoylglycerophosphoinositol [cytosol] -> 1-Arachidonoylglycerophosphoinositol [extracellular]
   Evidence: PMID 8145081 Closed in the default model.

3811. Transport of 1-Arachidonoylglycerophosphoinositol, Vescicular
   1-Arachidonoylglycerophosphoinositol [extracellular] -> 1-Arachidonoylglycerophosphoinositol [cytosol]
   Evidence: PMID 10856719 Closed in the default model.

3812. Transport of 1-Stearoylglycerophosphoinositol
   1-Stearoylglycerophosphoinositol [cytosol] -> 1-Stearoylglycerophosphoinositol [extracellular]
   Evidence: PMID 8145081 Closed in the default model.

3813. Transport of 1-Stearoylglycerophosphoinositol, Vescicular
   1-Stearoylglycerophosphoinositol [extracellular] -> 1-Stearoylglycerophosphoinositol [cytosol]
   Evidence: PMID 10856719 Closed in the default model.

3814. Transport of 1-Docosahexenoylglycerophosphocholine (Delta 4, 7, 10, 13, 16, 19), Sn1-Lpc (22:6), EC 3.6.3.44, 3.6.3.1
   ATP [cytosol] + H2O [cytosol] + 1-Docosahexenoylglycerophosphocholine (Delta 4, 7, 10, 13, 16, 19), Sn1-Lpc (22:6) [cytosol] -> ADP [cytosol] + H+ [cytosol] + Pi [cytosol] + 1-Docosahexenoylglycerophosphocholine (Delta 4, 7, 10, 13, 16, 19), Sn1-Lpc (22:6) [extracellular]
   Genes: ABCB4 or ATP8B1 or ATP8B2 or ABCA1 or ATP10A
   Evidence: PMID 9070263, 11355874, 25947375 Closed in the default model.

3815. Transport of 1-Docosahexenoylglycerophosphocholine (Delta 4, 7, 10, 13, 16, 19), Sn1-Lpc (22:6), Vescicular, EC 3.6.3.44, 3.6.3.1
   1-Docosahexenoylglycerophosphocholine (Delta 4, 7, 10, 13, 16, 19), Sn1-Lpc (22:6) [extracellular] -> 1-Docosahexenoylglycerophosphocholine (Delta 4, 7, 10, 13, 16, 19), Sn1-Lpc (22:6) [cytosol]
   Evidence: PMID 10856719 Closed in the default model.

3816. Transport of 2-Linoleoylglycerophosphocholine, EC 3.6.3.44, 3.6.3.1
   ATP [cytosol] + H2O [cytosol] + 2-Linoleoylglycerophosphocholine [cytosol] -> ADP [cytosol] + H+ [cytosol] + Pi [cytosol] + 2-Linoleoylglycerophosphocholine [extracellular]
   Genes: ABCB4 or ATP8B1 or ATP8B2 or ABCA1 or ATP10A
   Evidence: PMID 9070263, 11355874, 25947375 Closed in the default model.

3817. Transport of 2-Linoleoylglycerophosphocholine, Vescicular
   2-Linoleoylglycerophosphocholine [extracellular] -> 2-Linoleoylglycerophosphocholine [cytosol]
   Evidence: PMID 10856719 Closed in the default model.

3818. Transport of 2-Oleoylglycerophosphocholine, EC 3.6.3.44, 3.6.3.1
   ATP [cytosol] + H2O [cytosol] + 2-Oleoylglycerophosphocholine [cytosol] -> ADP [cytosol] + H+ [cytosol] + Pi [cytosol] + 2-Oleoylglycerophosphocholine [extracellular]
   Genes: ABCB4 or ATP8B1 or ATP8B2 or ABCA1 or ATP10A
   Evidence: PMID 9070263, 11355874, 25947375 Closed in the default model.

3819. Transport of 2-Oleoylglycerophosphocholine, Vescicular
   2-Oleoylglycerophosphocholine [extracellular] -> 2-Oleoylglycerophosphocholine [cytosol]
   Evidence: PMID 10856719 Closed in the default model.

3820. Transport of 2-Stearoylglycerophosphocholine, EC 3.6.3.44, 3.6.3.1
   ATP [cytosol] + H2O [cytosol] + 2-Stearoylglycerophosphocholine [cytosol] -> ADP [cytosol] + H+ [cytosol] + Pi [cytosol] + 2-Stearoylglycerophosphocholine [extracellular]
   Genes: ABCB4 or ATP8B1 or ATP8B2 or ABCA1 or ATP10A
   Evidence: PMID 9070263, 11355874, 25947375 Closed in the default model.

3821. Transport of 2-Stearoylglycerophosphocholine, Vescicular
   2-Stearoylglycerophosphocholine [extracellular] -> 2-Stearoylglycerophosphocholine [cytosol]
   Evidence: PMID 10856719 Closed in the default model.

3822. Transport of 1-Arachidonoyl-Glycero-3-Phosphocholine, EC 3.6.3.44, 3.6.3.1
   ATP [cytosol] + H2O [cytosol] + 1-Arachidonoyl-Glycero-3-Phosphocholine [cytosol] -> ADP [cytosol] + H+ [cytosol] + Pi [cytosol] + 1-Arachidonoyl-Glycero-3-Phosphocholine [extracellular]
   Genes: ABCB4 or ATP8B1 or ATP8B2 or ABCA1 or ATP10A
   Evidence: PMID 9070263, 11355874, 25947375 Closed in the default model.

3823. Transport of 1-Arachidonoyl-Glycero-3-Phosphocholine, Vescicular
   1-Arachidonoyl-Glycero-3-Phosphocholine [extracellular] -> 1-Arachidonoyl-Glycero-3-Phosphocholine [cytosol]
   Evidence: PMID 10856719 Closed in the default model.

3824. Transport of 1-Docosahexaenoylglycerophosphocholine, EC 3.6.3.44, 3.6.3.1
   ATP [cytosol] + H2O [cytosol] + 1-Docosahexaenoylglycerophosphocholine [cytosol] -> ADP [cytosol] + H+ [cytosol] + Pi [cytosol] + 1-Docosahexaenoylglycerophosphocholine [extracellular]
   Genes: ABCB4 or ATP8B1 or ATP8B2 or ABCA1 or ATP10A
   Evidence: PMID 9070263, 11355874, 25947375 Closed in the default model.

3825. Transport of 1-Docosahexaenoylglycerophosphocholine, Vescicular
   1-Docosahexaenoylglycerophosphocholine [extracellular] -> 1-Docosahexaenoylglycerophosphocholine [cytosol]
   Evidence: PMID 10856719 Closed in the default model.

3826. Transport of 1-Eicosadienoylglycerophosphocholine (Delta 11, 14), EC 3.6.3.44, 3.6.3.1
   ATP [cytosol] + H2O [cytosol] + 1-Eicosadienoylglycerophosphocholine (Delta 11,14) [cytosol] -> ADP [cytosol] + H+ [cytosol] + Pi [cytosol] + 1-Eicosadienoylglycerophosphocholine (Delta 11,14) [extracellular]
   Genes: ABCB4 or ATP8B1 or ATP8B2 or ABCA1 or ATP10A
   Evidence: PMID 9070263, 11355874, 25947375 Closed in the default model.

3827. Transport of 1-Eicosadienoylglycerophosphocholine (Delta 11, 14), Vescicular
   1-Eicosadienoylglycerophosphocholine (Delta 11,14) [extracellular] -> 1-Eicosadienoylglycerophosphocholine (Delta 11,14) [cytosol]
   Evidence: PMID 10856719 Closed in the default model.

3828. Transport of 1-Eicosatrienoylglycerophosphocholine (Delta 11, 14, 17), EC 3.6.3.44, 3.6.3.1
   ATP [cytosol] + H2O [cytosol] + 1-Eicosatrienoylglycerophosphocholine (Delta 11, 14, 17) [cytosol] -> ADP [cytosol] + H+ [cytosol] + Pi [cytosol] + 1-Eicosatrienoylglycerophosphocholine (Delta 11, 14, 17) [extracellular]
   Genes: ABCB4 or ATP8B1 or ATP8B2 or ABCA1 or ATP10A
   Evidence: PMID 9070263, 11355874, 25947375 Closed in the default model.

3829. Transport of 1-Eicosatrienoylglycerophosphocholine (Delta 11, 14, 17), Vescicular
   1-Eicosatrienoylglycerophosphocholine (Delta 11, 14, 17) [extracellular] -> 1-Eicosatrienoylglycerophosphocholine (Delta 11, 14, 17) [cytosol]
   Evidence: PMID 10856719 Closed in the default model.

3830. Transport of 1-Heptadecanoylglycerophosphocholine, EC 3.6.3.44, 3.6.3.1
   ATP [cytosol] + H2O [cytosol] + 1-Heptadecanoylglycerophosphocholine [cytosol] -> ADP [cytosol] + H+ [cytosol] + Pi [cytosol] + 1-Heptadecanoylglycerophosphocholine [extracellular]
   Genes: ABCB4 or ATP8B1 or ATP8B2 or ABCA1 or ATP10A
   Evidence: PMID 9070263, 11355874, 25947375 Closed in the default model.

3831. Transport of 1-Heptadecanoylglycerophosphocholine, Vescicular
   1-Heptadecanoylglycerophosphocholine [extracellular] -> 1-Heptadecanoylglycerophosphocholine [cytosol]
   Evidence: PMID 10856719 Closed in the default model.

3832. Transport of 1-Linoleoylglycerophosphocholine (Delta 9, 12), EC 3.6.3.44, 3.6.3.1
   ATP [cytosol] + H2O [cytosol] + 1-Linoleoylglycerophosphocholine (Delta 9,12) [cytosol] -> ADP [cytosol] + H+ [cytosol] + Pi [cytosol] + 1-Linoleoylglycerophosphocholine (Delta 9,12) [extracellular]
   Genes: ABCB4 or ATP8B1 or ATP8B2 or ABCA1 or ATP10A
   Evidence: PMID 9070263, 11355874, 25947375 Closed in the default model.

3833. Transport of 1-Linoleoylglycerophosphocholine (Delta 9, 12), Vescicular, EC 3.6.3.44, 3.6.3.1
   1-Linoleoylglycerophosphocholine (Delta 9,12) [extracellular] -> 1-Linoleoylglycerophosphocholine (Delta 9,12) [cytosol]
   Evidence: PMID 10856719 Closed in the default model.

3834. Transport of 1-Myristoylglycerophosphocholine, EC 3.6.3.44, 3.6.3.1
   ATP [cytosol] + H2O [cytosol] + 1-Myristoylglycerophosphocholine [cytosol] -> ADP [cytosol] + H+ [cytosol] + Pi [cytosol] + 1-Myristoylglycerophosphocholine [extracellular]
   Genes: ABCB4 or ATP8B1 or ATP8B2 or ABCA1 or ATP10A
   Evidence: PMID 9070263, 11355874, 25947375 Closed in the default model.

3835. Transport of 1-Myristoylglycerophosphocholine, Vescicular
   1-Myristoylglycerophosphocholine [extracellular] -> 1-Myristoylglycerophosphocholine [cytosol]
   Evidence: PMID 10856719 Closed in the default model.

3836. Transport of 1-Pentadecanoylglycerophosphocholine, Sn1-Lpc (15:0), EC 3.6.3.44, 3.6.3.1
   ATP [cytosol] + H2O [cytosol] + 1-Pentadecanoylglycerophosphocholine, Sn1-Lpc (15:0) [cytosol] -> ADP [cytosol] + H+ [cytosol] + Pi [cytosol] + 1-Pentadecanoylglycerophosphocholine, Sn1-Lpc (15:0) [extracellular]
   Genes: ABCB4 or ATP8B1 or ATP8B2 or ABCA1 or ATP10A
   Evidence: PMID 9070263, 11355874, 25947375 Closed in the default model.

3837. Transport of 1-Pentadecanoylglycerophosphocholine, Sn1-Lpc (15:0), Vescicular
   1-Pentadecanoylglycerophosphocholine, Sn1-Lpc (15:0) [extracellular] -> 1-Pentadecanoylglycerophosphocholine, Sn1-Lpc (15:0) [cytosol]
   Evidence: PMID 10856719 Closed in the default model.

3838. Transport of 1-Octadeca-Trienoylglycerophosphocholine, Sn1-Lpc (18:3, Delta 9, 12, 15), EC 3.6.3.44, 3.6.3.1
   ATP [cytosol] + H2O [cytosol] + 1-Octadeca-Trienoylglycerophosphocholine, Sn1-Lpc (18:3, Delta 9, 12, 15) [cytosol] -> ADP [cytosol] + H+ [cytosol] + Pi [cytosol] + 1-Octadeca-Trienoylglycerophosphocholine, Sn1-Lpc (18:3, Delta 9, 12, 15) [extracellular]
   Genes: ABCB4 or ATP8B1 or ATP8B2 or ABCA1 or ATP10A
   Evidence: PMID 9070263, 11355874, 25947375 Closed in the default model.

3839. Transport of 1-Octadeca-Trienoylglycerophosphocholine, Sn1-Lpc (18:3, Delta 9, 12, 15), Vescicular
   1-Octadeca-Trienoylglycerophosphocholine, Sn1-Lpc (18:3, Delta 9, 12, 15) [extracellular] -> 1-Octadeca-Trienoylglycerophosphocholine, Sn1-Lpc (18:3, Delta 9, 12, 15) [cytosol]
   Evidence: PMID 10856719 Closed in the default model.

3840. Transport of 1-Octadeca-Trienoylglycerophosphocholine, Sn1-Lpc (18:3, Delta 6, 9, 12), EC 3.6.3.44, 3.6.3.1
   ATP [cytosol] + H2O [cytosol] + 1-Octadeca-Trienoylglycerophosphocholine, Sn1-Lpc (18:3, Delta 6, 9, 12) [cytosol] -> ADP [cytosol] + H+ [cytosol] + Pi [cytosol] + 1-Octadeca-Trienoylglycerophosphocholine, Sn1-Lpc (18:3, Delta 6, 9, 12) [extracellular]
   Genes: ABCB4 or ATP8B1 or ATP8B2 or ABCA1 or ATP10A
   Evidence: PMID 9070263, 11355874, 25947375 Closed in the default model.

3841. Transport of 1-Octadeca-Trienoylglycerophosphocholine, Sn1-Lpc (18:3, Delta 6, 9, 12), Vescicular
   1-Octadeca-Trienoylglycerophosphocholine, Sn1-Lpc (18:3, Delta 6, 9, 12) [extracellular] -> 1-Octadeca-Trienoylglycerophosphocholine, Sn1-Lpc (18:3, Delta 6, 9, 12) [cytosol]
   Evidence: PMID 10856719 Closed in the default model.

3842. Transport of 1-NoNADecanoylglycerophosphocholine, Sn1-Lpc (19:0), EC 3.6.3.44, 3.6.3.1
   ATP [cytosol] + H2O [cytosol] + 1-Nonadecanoylglycerophosphocholine, Sn1-Lpc (19:0) [cytosol] -> ADP [cytosol] + H+ [cytosol] + Pi [cytosol] + 1-Nonadecanoylglycerophosphocholine, Sn1-Lpc (19:0) [extracellular]
   Genes: ABCB4 or ATP8B1 or ATP8B2 or ABCA1 or ATP10A
   Evidence: PMID 9070263, 11355874, 25947375 Closed in the default model.

3843. Transport of 1-NoNADecanoylglycerophosphocholine, Sn1-Lpc (19:0), Vescicular, EC 3.6.3.44, 3.6.3.1
   1-Nonadecanoylglycerophosphocholine, Sn1-Lpc (19:0) [extracellular] -> 1-Nonadecanoylglycerophosphocholine, Sn1-Lpc (19:0) [cytosol]
   Evidence: PMID 10856719 Closed in the default model.

3844. Transport of 1-Eicosenoylglycerophosphocholine (Delta 11) , Sn1-Lpc (20:1), EC 3.6.3.44, 3.6.3.1
   ATP [cytosol] + H2O [cytosol] + 1-Eicosenoylglycerophosphocholine (Delta 11) ,Sn1-Lpc (20:1) [cytosol] -> ADP [cytosol] + H+ [cytosol] + Pi [cytosol] + 1-Eicosenoylglycerophosphocholine (Delta 11) ,Sn1-Lpc (20:1) [extracellular]
   Genes: ABCB4 or ATP8B1 or ATP8B2 or ABCA1 or ATP10A
   Evidence: PMID 9070263, 11355874, 25947375 Closed in the default model.

3845. Transport of 1-Eicosenoylglycerophosphocholine (Delta 11) , Sn1-Lpc (20:1), Vescicular, EC 3.6.3.44, 3.6.3.1
   1-Eicosenoylglycerophosphocholine (Delta 11) ,Sn1-Lpc (20:1) [extracellular] -> 1-Eicosenoylglycerophosphocholine (Delta 11) ,Sn1-Lpc (20:1) [cytosol]
   Evidence: PMID 10856719 Closed in the default model.

3846. Transport of 1-Dihomo-Linolenoylglycerophosphocholine (20:3, Delta 8, 11, 14), Lysopc A C20:3, EC 3.6.3.44, 3.6.3.1
   ATP [cytosol] + H2O [cytosol] + 1-Dihomo-Linolenoylglycerophosphocholine (20:3, Delta 8, 11, 14), Lysopc A C20:3 [cytosol] -> ADP [cytosol] + H+ [cytosol] + Pi [cytosol] + 1-Dihomo-Linolenoylglycerophosphocholine (20:3, Delta 8, 11, 14), Lysopc A C20:3 [extracellular]
   Genes: ABCB4 or ATP8B1 or ATP8B2 or ABCA1 or ATP10A
   Evidence: PMID 9070263, 11355874, 25947375 Closed in the default model.

3847. Transport of 1-Dihomo-Linolenoylglycerophosphocholine (20:3, Delta 8, 11, 14), Lysopc A C20:3, Vescicular, EC 3.6.3.44, 3.6.3.1
   1-Dihomo-Linolenoylglycerophosphocholine (20:3, Delta 8, 11, 14), Lysopc A C20:3 [extracellular] -> 1-Dihomo-Linolenoylglycerophosphocholine (20:3, Delta 8, 11, 14), Lysopc A C20:3 [cytosol]
   Evidence: PMID 10856719 Closed in the default model.

3848. Transport of 1-Eicosatetraenoylglycerophosphocholine (Delta 8, 11, 14, 17), Sn1-Lpc (20:4), EC 3.6.3.44, 3.6.3.1
   ATP [cytosol] + H2O [cytosol] + 1-Eicosatetraenoylglycerophosphocholine (Delta 8, 11, 14, 17), Sn1-Lpc (20:4) [cytosol] -> ADP [cytosol] + H+ [cytosol] + Pi [cytosol] + 1-Eicosatetraenoylglycerophosphocholine (Delta 8, 11, 14, 17), Sn1-Lpc (20:4) [extracellular]
   Genes: ABCB4 or ATP8B1 or ATP8B2 or ABCA1 or ATP10A
   Evidence: PMID 9070263, 11355874, 25947375 Closed in the default model.

3849. Transport of 1-Eicosatetraenoylglycerophosphocholine (Delta 8, 11, 14, 17), Sn1-Lpc (20:4), Vescicular, EC 3.6.3.44, 3.6.3.1
   1-Eicosatetraenoylglycerophosphocholine (Delta 8, 11, 14, 17), Sn1-Lpc (20:4) [extracellular] -> 1-Eicosatetraenoylglycerophosphocholine (Delta 8, 11, 14, 17), Sn1-Lpc (20:4) [cytosol]
   Evidence: PMID 10856719 Closed in the default model.

3850. Transport of 1-Eicosapentenoylglycerophosphocholine (Delta 5, 8, 11, 14, 17), Sn1-Lpc (20:5), EC 3.6.3.44, 3.6.3.1
   ATP [cytosol] + H2O [cytosol] + 1-Eicosapentenoylglycerophosphocholine (Delta 5, 8, 11, 14, 17), Sn1-Lpc (20:5) [cytosol] -> ADP [cytosol] + H+ [cytosol] + Pi [cytosol] + 1-Eicosapentenoylglycerophosphocholine (Delta 5, 8, 11, 14, 17), Sn1-Lpc (20:5) [extracellular]
   Genes: ABCB4 or ATP8B1 or ATP8B2 or ABCA1 or ATP10A
   Evidence: PMID 9070263, 11355874, 25947375 Closed in the default model.

3851. Transport of 1-Eicosapentenoylglycerophosphocholine (Delta 5, 8, 11, 14, 17), Sn1-Lpc (20:5), Vescicular, EC 3.6.3.44, 3.6.3.1
   1-Eicosapentenoylglycerophosphocholine (Delta 5, 8, 11, 14, 17), Sn1-Lpc (20:5) [extracellular] -> 1-Eicosapentenoylglycerophosphocholine (Delta 5, 8, 11, 14, 17), Sn1-Lpc (20:5) [cytosol]
   Evidence: PMID 10856719 Closed in the default model.

3852. Transport of 1-Docosatetraenoylglycerophosphocholine (Delta 7, 10, 13, 16), Sn1-Lpc (22:4), EC 3.6.3.44, 3.6.3.1
   ATP [cytosol] + H2O [cytosol] + 1-Docosatetraenoylglycerophosphocholine (Delta 7, 10, 13, 16), Sn1-Lpc (22:4) [cytosol] -> ADP [cytosol] + H+ [cytosol] + Pi [cytosol] + 1-Docosatetraenoylglycerophosphocholine (Delta 7, 10, 13, 16), Sn1-Lpc (22:4) [extracellular]
   Genes: ABCB4 or ATP8B1 or ATP8B2 or ABCA1 or ATP10A
   Evidence: PMID 9070263, 11355874, 25947375 Closed in the default model.

3853. Transport of 1-Docosatetraenoylglycerophosphocholine (Delta 7, 10, 13, 16), Sn1-Lpc (22:4), Vescicular, EC 3.6.3.44, 3.6.3.1
   1-Docosatetraenoylglycerophosphocholine (Delta 7, 10, 13, 16), Sn1-Lpc (22:4) [extracellular] -> 1-Docosatetraenoylglycerophosphocholine (Delta 7, 10, 13, 16), Sn1-Lpc (22:4) [cytosol]
   Evidence: PMID 10856719 Closed in the default model.

3854. Transport of 1-Docosapentenoylglycerophosphocholine (Delta 7, 10, 13, 16, 19), Sn1-Lpc (22:5)-W3, EC 3.6.3.44, 3.6.3.1
   ATP [cytosol] + H2O [cytosol] + 1-Docosapentenoylglycerophosphocholine (Delta 7, 10, 13, 16, 19), Sn1-Lpc (22:5)-W3 [cytosol] -> ADP [cytosol] + H+ [cytosol] + Pi [cytosol] + 1-Docosapentenoylglycerophosphocholine (Delta 7, 10, 13, 16, 19), Sn1-Lpc (22:5)-W3 [extracellular]
   Genes: ABCB4 or ATP8B1 or ATP8B2 or ABCA1 or ATP10A
   Evidence: PMID 9070263, 11355874, 25947375 Closed in the default model.

3855. Transport of 1-Docosapentenoylglycerophosphocholine (Delta 7, 10, 13, 16, 19), Sn1-Lpc (22:5)-W3, Vescicular, EC 3.6.3.44, 3.6.3.1
   1-Docosapentenoylglycerophosphocholine (Delta 7, 10, 13, 16, 19), Sn1-Lpc (22:5)-W3 [extracellular] -> 1-Docosapentenoylglycerophosphocholine (Delta 7, 10, 13, 16, 19), Sn1-Lpc (22:5)-W3 [cytosol]
   Evidence: PMID 10856719 Closed in the default model.

3856. Transport of 1-Docosapentenoylglycerophosphocholine (Delta 4, 7, 10, 13, 16), Sn1-Lpc (22:5)-W6, EC 3.6.3.44, 3.6.3.1
   ATP [cytosol] + H2O [cytosol] + 1-Docosapentenoylglycerophosphocholine (Delta 4, 7, 10, 13, 16), Sn1-Lpc (22:5)-W6 [cytosol] -> ADP [cytosol] + H+ [cytosol] + Pi [cytosol] + 1-Docosapentenoylglycerophosphocholine (Delta 4, 7, 10, 13, 16), Sn1-Lpc (22:5)-W6 [extracellular]
   Genes: ABCB4 or ATP8B1 or ATP8B2 or ABCA1 or ATP10A
   Evidence: PMID 9070263, 11355874, 25947375 Closed in the default model.

3857. Transport of 1-Docosapentenoylglycerophosphocholine (Delta 4, 7, 10, 13, 16), Sn1-Lpc (22:5)-W6, Vescicular, EC 3.6.3.44, 3.6.3.1
   1-Docosapentenoylglycerophosphocholine (Delta 4, 7, 10, 13, 16), Sn1-Lpc (22:5)-W6 [extracellular] -> 1-Docosapentenoylglycerophosphocholine (Delta 4, 7, 10, 13, 16), Sn1-Lpc (22:5)-W6 [cytosol]
   Evidence: PMID 10856719 Closed in the default model.

3858. Transport of 1-Lignocericylglycerophosphocholine (24:0), Lysopc A C24, EC 3.6.3.44, 3.6.3.1
   ATP [cytosol] + H2O [cytosol] + 1-Lignocericylglycerophosphocholine (24:0), Lysopc A C24 [cytosol] -> ADP [cytosol] + H+ [cytosol] + Pi [cytosol] + 1-Lignocericylglycerophosphocholine (24:0), Lysopc A C24 [extracellular]
   Genes: ABCB4 or ATP8B1 or ATP8B2 or ABCA1 or ATP10A
   Evidence: PMID 9070263, 11355874, 25947375 Closed in the default model.

3859. Transport of 1-Lignocericylglycerophosphocholine (24:0), Lysopc A C24, Vescicular, EC 3.6.3.44, 3.6.3.1
   1-Lignocericylglycerophosphocholine (24:0), Lysopc A C24 [extracellular] -> 1-Lignocericylglycerophosphocholine (24:0), Lysopc A C24 [cytosol]
   Evidence: PMID 10856719 Closed in the default model.

3860. Transport of 1-Oleoylglycerophosphocholine (Delta 9), EC 3.6.3.44, 3.6.3.1
   ATP [cytosol] + H2O [cytosol] + 1-Oleoylglycerophosphocholine (Delta 9) [cytosol] -> ADP [cytosol] + H+ [cytosol] + Pi [cytosol] + 1-Oleoylglycerophosphocholine (Delta 9) [extracellular]
   Genes: ABCB4 or ATP8B1 or ATP8B2 or ABCA1 or ATP10A
   Evidence: PMID 9070263, 11355874, 25947375 Closed in the default model.

3861. Transport of 1-Oleoylglycerophosphocholine (Delta 9), Vescicular, EC 3.6.3.44, 3.6.3.1
   1-Oleoylglycerophosphocholine (Delta 9) [extracellular] -> 1-Oleoylglycerophosphocholine (Delta 9) [cytosol]
   Evidence: PMID 10856719 Closed in the default model.

3862. Transport of 1-Palmitoleoylglycerophosphocholine (Delta 9), EC 3.6.3.44, 3.6.3.1
   ATP [cytosol] + H2O [cytosol] + 1-Palmitoleoylglycerophosphocholine (Delta 9) [cytosol] -> ADP [cytosol] + H+ [cytosol] + Pi [cytosol] + 1-Palmitoleoylglycerophosphocholine (Delta 9) [extracellular]
   Genes: ABCB4 or ATP8B1 or ATP8B2 or ABCA1 or ATP10A
   Evidence: PMID 9070263, 11355874, 25947375 Closed in the default model.

3863. Transport of 1-Palmitoleoylglycerophosphocholine (Delta 9), Vescicular, EC 3.6.3.44, 3.6.3.1
   1-Palmitoleoylglycerophosphocholine (Delta 9) [extracellular] -> 1-Palmitoleoylglycerophosphocholine (Delta 9) [cytosol]
   Evidence: PMID 10856719 Closed in the default model.

3864. Transport of 1-Stearoylglycerophosphocholine, EC 3.6.3.44, 3.6.3.1
   ATP [cytosol] + H2O [cytosol] + 1-Stearoylglycerophosphocholine [cytosol] -> ADP [cytosol] + H+ [cytosol] + Pi [cytosol] + 1-Stearoylglycerophosphocholine [extracellular]
   Genes: ABCB4 or ATP8B1 or ATP8B2 or ABCA1 or ATP10A
   Evidence: PMID 9070263, 11355874, 25947375 Closed in the default model.

3865. Transport of 1-Stearoylglycerophosphocholine, Vescicular, EC 3.6.3.44, 3.6.3.1
   1-Stearoylglycerophosphocholine [extracellular] -> 1-Stearoylglycerophosphocholine [cytosol]
   Evidence: PMID 10856719 Closed in the default model.

3866. Transport of 1-Didecanoylglycerophosphoethanolamine (C12:0 Pe), EC 3.6.3.1
   ATP [cytosol] + H2O [cytosol] + 1-Didecanoylglycerophosphoethanolamine (C12:0 Pe) [cytosol] -> ADP [cytosol] + H+ [cytosol] + Pi [cytosol] + 1-Didecanoylglycerophosphoethanolamine (C12:0 Pe) [extracellular]
   Genes: ATP11A or ATP11C
   Evidence: PMID 25947375 Closed in the default model.

3867. Transport of 1-Didecanoylglycerophosphoethanolamine (C12:0 Pe), Vescicular, EC 3.6.3.44, 3.6.3.1
   1-Didecanoylglycerophosphoethanolamine (C12:0 Pe) [extracellular] -> 1-Didecanoylglycerophosphoethanolamine (C12:0 Pe) [cytosol]
   Evidence: PMID 10856719 Closed in the default model.

3868. Transport of 1-Tridecanoylglycerophosphoethanolamine (C13:0 Pe), EC 3.6.3.1
   ATP [cytosol] + H2O [cytosol] + 1-Tridecanoylglycerophosphoethanolamine (C13:0 Pe) [cytosol] -> ADP [cytosol] + H+ [cytosol] + Pi [cytosol] + 1-Tridecanoylglycerophosphoethanolamine (C13:0 Pe) [extracellular]
   Genes: ATP11A or ATP11C
   Evidence: PMID 25947375 Closed in the default model.

3869. Transport of 1-Tridecanoylglycerophosphoethanolamine (C13:0 Pe), Vescicular, EC 3.6.3.44, 3.6.3.1
   1-Tridecanoylglycerophosphoethanolamine (C13:0 Pe) [extracellular] -> 1-Tridecanoylglycerophosphoethanolamine (C13:0 Pe) [cytosol]
   Evidence: PMID 10856719 Closed in the default model.

3870. Transport of 1-Myristoylglycerophosphoethanolamine (C14:0 Pe), EC 3.6.3.1
   ATP [cytosol] + H2O [cytosol] + 1-Myristoylglycerophosphoethanolamine (C14:0 Pe) [cytosol] -> ADP [cytosol] + H+ [cytosol] + Pi [cytosol] + 1-Myristoylglycerophosphoethanolamine (C14:0 Pe) [extracellular]
   Genes: ATP11A or ATP11C
   Evidence: PMID 25947375 Closed in the default model.

3871. Transport of 1-Myristoylglycerophosphoethanolamine (C14:0 Pe), Vescicular, EC 3.6.3.44, 3.6.3.1
   1-Myristoylglycerophosphoethanolamine (C14:0 Pe) [extracellular] -> 1-Myristoylglycerophosphoethanolamine (C14:0 Pe) [cytosol]
   Evidence: PMID 10856719 Closed in the default model.

3872. Transport of 1-Pentadecanoylglycerophosphoethanolamine (C15:0 Pe), EC 3.6.3.1
   ATP [cytosol] + H2O [cytosol] + 1-Pentadecanoylglycerophosphoethanolamine (C15:0 Pe) [cytosol] -> ADP [cytosol] + H+ [cytosol] + Pi [cytosol] + 1-Pentadecanoylglycerophosphoethanolamine (C15:0 Pe) [extracellular]
   Genes: ATP11A or ATP11C
   Evidence: PMID 25947375 Closed in the default model.

3873. Transport of 1-Pentadecanoylglycerophosphoethanolamine (C15:0 Pe), Vescicular, EC 3.6.3.44, 3.6.3.1
   1-Pentadecanoylglycerophosphoethanolamine (C15:0 Pe) [extracellular] -> 1-Pentadecanoylglycerophosphoethanolamine (C15:0 Pe) [cytosol]
   Evidence: PMID 10856719 Closed in the default model.

3874. Transport of 1-Hexadecenoylglycerophosphoethanolamine (C16:1 Pe, Delta 9), EC 3.6.3.1
   ATP [cytosol] + H2O [cytosol] + 1-Hexadecenoylglycerophosphoethanolamine (C16:1 Pe, Delta 9) [cytosol] -> ADP [cytosol] + H+ [cytosol] + Pi [cytosol] + 1-Hexadecenoylglycerophosphoethanolamine (C16:1 Pe, Delta 9) [extracellular]
   Genes: ATP11A or ATP11C
   Evidence: PMID 25947375 Closed in the default model.

3875. Transport of 1-Hexadecenoylglycerophosphoethanolamine (C16:1 Pe, Delta 9), Vescicular, EC 3.6.3.44, 3.6.3.1
   1-Hexadecenoylglycerophosphoethanolamine (C16:1 Pe, Delta 9) [extracellular] -> 1-Hexadecenoylglycerophosphoethanolamine (C16:1 Pe, Delta 9) [cytosol]
   Evidence: PMID 10856719 Closed in the default model.

3876. Transport of 1-Heptadecanoylglycerophosphoethanolamine (C17:0 Pe), EC 3.6.3.1
   ATP [cytosol] + H2O [cytosol] + 1-Heptadecanoylglycerophosphoethanolamine (C17:0 Pe) [cytosol] -> ADP [cytosol] + H+ [cytosol] + Pi [cytosol] + 1-Heptadecanoylglycerophosphoethanolamine (C17:0 Pe) [extracellular]
   Genes: ATP11A or ATP11C
   Evidence: PMID 25947375 Closed in the default model.

3877. Transport of 1-Heptadecanoylglycerophosphoethanolamine (C17:0 Pe), Vescicular, EC 3.6.3.44, 3.6.3.1
   1-Heptadecanoylglycerophosphoethanolamine (C17:0 Pe) [extracellular] -> 1-Heptadecanoylglycerophosphoethanolamine (C17:0 Pe) [cytosol]
   Evidence: PMID 10856719 Closed in the default model.

3878. 1-Eicosatrienoylglycerophosphoethanolamine (Delta 11, 14, 17), Lpe (20:3), EC 3.6.3.1
   ATP [cytosol] + H2O [cytosol] + 1-Eicosatrienoylglycerophosphoethanolamine (Delta 11, 14, 17), Lpe (20:3) [cytosol] -> ADP [cytosol] + H+ [cytosol] + Pi [cytosol] + 1-Eicosatrienoylglycerophosphoethanolamine (Delta 11, 14, 17), Lpe (20:3) [extracellular]
   Genes: ATP11A or ATP11C
   Evidence: PMID 25947375 Closed in the default model.

3879. 1-Eicosatrienoylglycerophosphoethanolamine (Delta 11, 14, 17), Lpe (20:3), Vescicular, EC 3.6.3.44, 3.6.3.1
   1-Eicosatrienoylglycerophosphoethanolamine (Delta 11, 14, 17), Lpe (20:3) [extracellular] -> 1-Eicosatrienoylglycerophosphoethanolamine (Delta 11, 14, 17), Lpe (20:3) [cytosol]
   Evidence: PMID 10856719 Closed in the default model.

3880. Transport of 1-Docosahexenoylglyceroethanolamine (Delta 4, 7, 10, 13, 16, 19), Lpe (22:6), EC 3.6.3.1
   ATP [cytosol] + H2O [cytosol] + 1-Docosahexenoylglyceroethanolamine (Delta 4, 7, 10, 13, 16, 19), Lpe (22:6) [cytosol] -> ADP [cytosol] + H+ [cytosol] + Pi [cytosol] + 1-Docosahexenoylglyceroethanolamine (Delta 4, 7, 10, 13, 16, 19), Lpe (22:6) [extracellular]
   Genes: ATP11A or ATP11C
   Evidence: PMID 25947375 Closed in the default model.

3881. Transport of 1-Docosahexenoylglyceroethanolamine (Delta 4, 7, 10, 13, 16, 19), Lpe (22:6), Vescicular, EC 3.6.3.44, 3.6.3.1
   1-Docosahexenoylglyceroethanolamine (Delta 4, 7, 10, 13, 16, 19), Lpe (22:6) [extracellular] -> 1-Docosahexenoylglyceroethanolamine (Delta 4, 7, 10, 13, 16, 19), Lpe (22:6) [cytosol]
   Evidence: PMID 10856719 Closed in the default model.

3882. Transport of 2-Linoleoylglycerophosphoethanolamine, EC 3.6.3.1
   ATP [cytosol] + H2O [cytosol] + 2-Linoleoylglycerophosphoethanolamine [cytosol] -> ADP [cytosol] + H+ [cytosol] + Pi [cytosol] + 2-Linoleoylglycerophosphoethanolamine [extracellular]
   Genes: ATP11A or ATP11C
   Evidence: PMID 25947375 Closed in the default model.

3883. Transport of 2-Linoleoylglycerophosphoethanolamine, Vescicular, EC 3.6.3.44, 3.6.3.1
   2-Linoleoylglycerophosphoethanolamine [extracellular] -> 2-Linoleoylglycerophosphoethanolamine [cytosol]
   Evidence: PMID 10856719 Closed in the default model.

3884. Transport of 1-Arachidonoyl-Sn-Glycero-3-Phosphoethanolamine, EC 3.6.3.1
   ATP [cytosol] + H2O [cytosol] + 1-Arachidonoyl-Sn-Glycero-3-Phosphoethanolamine [cytosol] -> ADP [cytosol] + H+ [cytosol] + Pi [cytosol] + 1-Arachidonoyl-Sn-Glycero-3-Phosphoethanolamine [extracellular]
   Genes: ATP11A or ATP11C
   Evidence: PMID 25947375 Closed in the default model.

3885. Transport of 1-Arachidonoyl-Sn-Glycero-3-Phosphoethanolamine, Vescicular, EC 3.6.3.44, 3.6.3.1
   1-Arachidonoyl-Sn-Glycero-3-Phosphoethanolamine [extracellular] -> 1-Arachidonoyl-Sn-Glycero-3-Phosphoethanolamine [cytosol]
   Evidence: PMID 10856719 Closed in the default model.

3886. Transport of 1-Dihomo-Linolenoylglycerophosphoethanolamine (20:3, Delta 8, 11, 14), EC 3.6.3.1
   ATP [cytosol] + H2O [cytosol] + 1-Dihomo-Linolenoylglycerophosphoethanolamine (20:3, Delta 8, 11, 14) [cytosol] -> ADP [cytosol] + H+ [cytosol] + Pi [cytosol] + 1-Dihomo-Linolenoylglycerophosphoethanolamine (20:3, Delta 8, 11, 14) [extracellular]
   Genes: ATP11A or ATP11C
   Evidence: PMID 25947375 Closed in the default model.

3887. Transport of 1-Dihomo-Linolenoylglycerophosphoethanolamine (20:3, Delta 8, 11, 14), Vescicular, EC 3.6.3.44, 3.6.3.1
   1-Dihomo-Linolenoylglycerophosphoethanolamine (20:3, Delta 8, 11, 14) [extracellular] -> 1-Dihomo-Linolenoylglycerophosphoethanolamine (20:3, Delta 8, 11, 14) [cytosol]
   Evidence: PMID 10856719 Closed in the default model.

3888. Transport of 1-Linoleoylglycerophosphoethanolamine (Delta 9, 12), EC 3.6.3.1
   ATP [cytosol] + H2O [cytosol] + 1-Linoleoylglycerophosphoethanolamine (Delta 9,12) [cytosol] -> ADP [cytosol] + H+ [cytosol] + Pi [cytosol] + 1-Linoleoylglycerophosphoethanolamine (Delta 9,12) [extracellular]
   Genes: ATP11A or ATP11C
   Evidence: PMID 25947375 Closed in the default model.

3889. Transport of 1-Linoleoylglycerophosphoethanolamine (Delta 9, 12), Vescicular, EC 3.6.3.44, 3.6.3.1
   1-Linoleoylglycerophosphoethanolamine (Delta 9,12) [extracellular] -> 1-Linoleoylglycerophosphoethanolamine (Delta 9,12) [cytosol]
   Evidence: PMID 10856719 Closed in the default model.

3890. Transport of 1-Palmitoylglycerophosphoethanolamine, EC 3.6.3.1
   ATP [cytosol] + H2O [cytosol] + 1-Palmitoylglycerophosphoethanolamine [cytosol] -> ADP [cytosol] + H+ [cytosol] + Pi [cytosol] + 1-Palmitoylglycerophosphoethanolamine [extracellular]
   Genes: ATP11A or ATP11C
   Evidence: PMID 25947375 Closed in the default model.

3891. Transport of 1-Palmitoylglycerophosphoethanolamine, Vescicular, EC 3.6.3.1
   1-Palmitoylglycerophosphoethanolamine [extracellular] -> 1-Palmitoylglycerophosphoethanolamine [cytosol]
   Evidence: PMID 10856719 Closed in the default model.

3892. Transport of 1-Oleoylglycerophosphoethanolamine (Delta 9), EC 3.6.3.1
   ATP [cytosol] + H2O [cytosol] + 1-Oleoylglycerophosphoethanolamine (Delta 9) [cytosol] -> ADP [cytosol] + H+ [cytosol] + Pi [cytosol] + 1-Oleoylglycerophosphoethanolamine (Delta 9) [extracellular]
   Genes: ATP11A or ATP11C
   Evidence: PMID 25947375 Closed in the default model.

3893. Transport of 1-Oleoylglycerophosphoethanolamine (Delta 9), Vescicular, EC 3.6.3.1
   1-Oleoylglycerophosphoethanolamine (Delta 9) [extracellular] -> 1-Oleoylglycerophosphoethanolamine (Delta 9) [cytosol]
   Evidence: PMID 10856719 Closed in the default model.

3894. Transport of 1-Palmitoylglycerophosphocholine, EC 3.6.3.44, 3.6.3.1
   ATP [cytosol] + H2O [cytosol] + 1-Palmitoylglycerophosphocholine [cytosol] -> ADP [cytosol] + H+ [cytosol] + Pi [cytosol] + 1-Palmitoylglycerophosphocholine [extracellular]
   Genes: ABCB4 or ATP8B1 or ATP8B2 or ABCA1 or ATP10A
   Evidence: PMID 9070263, 11355874, 25947375 Closed in the default model.

3895. Transport of 1-Palmitoylglycerophosphocholine, Vescicular, EC 3.6.3.44, 3.6.3.1
   1-Palmitoylglycerophosphocholine [extracellular] -> 1-Palmitoylglycerophosphocholine [cytosol]
   Evidence: PMID 10856719 Closed in the default model.

3896. Transport of 1-Stearoylglycerophosphoethanolamine, EC 3.6.3.1
   ATP [cytosol] + H2O [cytosol] + 1-Stearoylglycerophosphoethanolamine [cytosol] -> ADP [cytosol] + H+ [cytosol] + Pi [cytosol] + 1-Stearoylglycerophosphoethanolamine [extracellular]
   Genes: ATP11A or ATP11C
   Evidence: PMID 25947375 Closed in the default model.

3897. Transport of 1-Stearoylglycerophosphoethanolamine, Vescicular, EC 3.6.3.1
   1-Stearoylglycerophosphoethanolamine [extracellular] -> 1-Stearoylglycerophosphoethanolamine [cytosol]
   Evidence: PMID 10856719 Closed in the default model.

3898. Transport of Sphingomyelin (D18:0/24:1)
   Sm (D18:0/24:1), Sphingomyelin [cytosol] -> Sm (D18:0/24:1), Sphingomyelin [extracellular] Closed in the default model.

3899. Transport of Sphingomyelin (D18:0/24:1) Vescicular Transport, EC 3.6.3.1
   Sm (D18:0/24:1), Sphingomyelin [extracellular] -> Sm (D18:0/24:1), Sphingomyelin [cytosol]
   Evidence: PMID 11581500, 10856719

3900. Transport of Sphingomyelin (D18:0/24:1), Active Transport, EC 3.6.3.44
   ATP [cytosol] + H2O [cytosol] + Sm (D18:0/24:1), Sphingomyelin [cytosol] -> ADP [cytosol] + H+ [cytosol] + Pi [cytosol] + Sm (D18:0/24:1), Sphingomyelin [extracellular]
   Genes: ABCB1 or ABCC1

3901. Transport of Sphingomyelin (D18:1/14:0)
   Sm (D18:1/14:0), Sphingomyelin [cytosol] -> Sm (D18:1/14:0), Sphingomyelin [extracellular] Closed in the default model.

3902. Transport of Sphingomyelin (D18:1/14:0), Vescicular Transport, EC 3.6.3.1
   Sm (D18:1/14:0), Sphingomyelin [extracellular] -> Sm (D18:1/14:0), Sphingomyelin [cytosol]
   Evidence: PMID 11581500, 10856719

3903. Transport of Sphingomyelin (D18:1/14:0), Active Transport, EC 3.6.3.44
   ATP [cytosol] + H2O [cytosol] + Sm (D18:1/14:0), Sphingomyelin [cytosol] -> ADP [cytosol] + H+ [cytosol] + Pi [cytosol] + Sm (D18:1/14:0), Sphingomyelin [extracellular]
   Genes: ABCB1 or ABCC1

3904. Transport of Sphingomyelin (D18:1/15:0)
   Sm (D18:1/15:0), Sphingomyelin [cytosol] -> Sm (D18:1/15:0), Sphingomyelin [extracellular] Closed in the default model.